One subsystem of 1806053.29 (emmamglass/Bacterial_Pathogens_GENRE_Database), a genome-scale metabolic model of Corynebacterium diphtheriae bv. mitis: 10 reactions and 5 genes.
The model file names no subsystems; reactions are grouped by the subsystem or pathway that their identifiers have in BiGG, VMH, KEGG or MetaCyc, so a group may be only a fragment of its pathway.
Identifiers like paut:Pdca_35290 are KEGG genes, often of other species, which seem to stand in for this genome's matching genes.

reaction | equation | compartment | EC | gene rule | PMID
limonene,NADPH:oxygen oxidoreductase | (+)-Limonene + NADPH + O2 + H+ → Limonene oxide + H2O + NADP | cytosol | 1.14.13.107 | paut:Pdca_35290 or sphb:EP837_02941 | -
(S)-limonene,NADH:oxygen oxidoreductase | Limonene + NADH + O2 + H+ → (4S)-Limonene-1,2-epoxide + H2O + NAD | cytosol | 1.14.13.107 | paut:Pdca_35290 or sphb:EP837_02941 | -
Limonene 1,2-Monooxygenase | NADH + O2 + H+ + (+)-Limonene → H2O + NAD + Limonene oxide | cytosol | 1.14.13.107 | paut:Pdca_35290 or sphb:EP837_02941 | -
(S)-limonene,NADPH:oxygen oxidoreductase | NADPH + O2 + H+ + Limonene → H2O + NADP + (4S)-Limonene-1,2-epoxide | cytosol | 1.14.13.107 | paut:Pdca_35290 or sphb:EP837_02941 | -
cis-2-Methyl-5-isopropylhexa-2,5-dienoyl-CoA hydro-lyase | cis-2-Methyl-5-isopropylhexa-2,5-dienoyl-CoA + H2O ⇌ 3-Hydroxy-2,6-dimethyl-5-methylene-heptanoyl-CoA | cytosol | 4.2.1.17 | cdz:CD31A_0823 or cdp:CD241_0797 | -
trans-2-Methyl-5-isopropylhexa-2,5-dienoyl-CoA hydro-lyase | trans-2-Methyl-5-isopropylhexa-2,5-dienoyl-CoA + H2O ⇌ 3-Hydroxy-2,6-dimethyl-5-methylene-heptanoyl-CoA | cytosol | 4.2.1.17 | cdz:CD31A_0823 or cdp:CD241_0797 | -
4-isopropenyl-7-methyloxepan-2-one lactonohydrolase | (4S,7R)-4-Isopropenyl-7-methyl-2-oxo-oxepanone + H2O → (3S)-6-Hydroxy-3-isopropenyl-heptanoate + H+ | cytosol | 3.1.1.83 | lmoi:VV02_16325 | -
Monoterpene Epsilon-Lactone Hydrolase | (3S,6S)-6-Isopropenyl-3-methyl-2-oxo-oxepanone → (5S)-6-Hydroxy-5-isopropenyl-2-methylhexanoate | cytosol | 3.1.1.83 | lmoi:VV02_16325 | -
Monoterpene Epsilon-Lactone Hydrolase | (4R,7R)-4-Isopropenyl-7-methyl-2-oxo-oxepanone → (3R)-6-Hydroxy-3-isopropenyl-heptanoate | cytosol | 3.1.1.83 | lmoi:VV02_16325 | -
Isopropenylmethyloxepan-2-One Lactonohydrolase | (3S,6R)-6-Isopropenyl-3-methyl-2-oxo-oxepanone → (5R)-6-Hydroxy-5-isopropenyl-2-methylhexanoate | cytosol | 3.1.1.83 | lmoi:VV02_16325 | -

Subsystem: Limonene and pinene degradation